Gut microbiome atlas model msp_0307: Galactose metabolism
Organism: Dorea longicatena 1 (metagenomic species pangenome msp_0307)
21 reactions.
The model file names no subsystems; reactions are grouped by the subsystem or pathway that their identifiers have in BiGG, VMH, KEGG or MetaCyc, so a group may be only a fragment of its pathway.

reaction | equation | compartment | EC | gene rule | PMID
rxn00214: UDPglucose 4-epimerase | UDP-glucose ⇌ UDP-galactose | cytosol | 5.1.3.2 | - | -
rxn00358: UDP-D-galactopyranose furanomutase | UDP-galactose ⇌ UDP-D-galacto-1,4-furanose | cytosol | 5.4.99.9 | - | -
rxn00701: UDPglucose:alpha-D-galactose-1-phosphate uridylyltransferase | UDP-glucose + D-Galactose 1-phosphate ⇌ UDP-galactose + Glucose-1-phosphate | cytosol | 2.7.7.12 | - | -
rxn00819: Galactosylglycerol galactohydrolase | H2O + Galactosylglycerol → Glycerol + Galactose | cytosol | 3.2.1.22 | - | -
rxn00808: ATP:D-galactose 1-phosphotransferase | ATP + Galactose → ADP + D-Galactose 1-phosphate | cytosol | 2.7.1.6 | - | -
rxn00890: 1-alpha-D-Galactosyl-myo-inositol galactohydrolase | H2O + Galactinol → Galactose + L-Inositol | cytosol | 3.2.1.22 | - | -
rxn00977: Epimelibiose galactohydrolase | H2O + Epimelibiose → Galactose + D-Mannose | cytosol | 3.2.1.22 | - | -
rxn02093: Melibiitol galactohydrolase | H2O + Melibiitol → Galactose + Sorbitol | cytosol | 3.2.1.22 | - | -
rxn02314: ATP:D-tagatose-6-phosphate 1-phosphotransferase | ATP + D-Tagatose 6-phosphate → ADP + D-Tagatose 1,6-biphosphate | cytosol | 2.7.1.11, 2.7.1.144, 2.7.1.145, 2.7.1.56 | - | -
rxn02317: ITP:D-Tagatose 6-phosphate 1-phosphotransferase | ITP + D-Tagatose 6-phosphate ⇌ IDP + D-Tagatose 1,6-biphosphate | cytosol | 2.7.1.11 | - | -
rxn02315: CTP:D-Tagatose 6-phosphate 1-phosphotransferase | CTP + D-Tagatose 6-phosphate → CDP + D-Tagatose 1,6-biphosphate | cytosol | 2.7.1.11 | - | -
rxn02316: UTP:D-Tagatose 6-phosphate 1-phosphotransferase | UTP + D-Tagatose 6-phosphate → UDP + D-Tagatose 1,6-biphosphate | cytosol | 2.7.1.11 | - | -
rxn02429: ATP:2-dehydro-3-deoxy-galactonokinase | ATP + 2-Dehydro-3-deoxy-D-galactonate → ADP + 2-Dehydro-3-deoxy-D-galactonate 6-phosphate | cytosol | 2.7.1.58 | - | -
rxn02596: a-galactosidase (stachyose) | H2O + Stachyose → Galactose + Melitose | cytosol | 3.2.1.22 | - | -
rxn00818: Raffinose galactohydrolase | H2O + Melitose → Sucrose + Galactose | cytosol | 3.2.1.22 | - | -
rxn00575: alpha-D-Glucoside glucohydrolase | H2O + Sucrose → D-Glucose + D-Fructose | cytosol | 3.2.1.20, 3.2.1.26, 3.2.1.48 | - | -
rxn01737: Raffinose fructohydrolase | H2O + Melitose → D-Fructose + Melibiose | cytosol | 3.2.1.26 | - | -
rxn00817: alpha-D-Glucoside glucohydrolase | H2O + Melibiose → D-Glucose + Galactose | cytosol | 3.2.1.20, 3.2.1.22 | - | -
rxn02597: Stachyose fructohydrolase | H2O + Stachyose → D-Fructose + Manninotriose | cytosol | 3.2.1.26 | - | -
rxn03838 | H2O + Manninotriose → Galactose + Melibiose | cytosol | 3.2.1.22 | - | -
rxn06934: Protein-N(pai)-phosphohistidine:sugar N(pai)-phosphotransferase | H+ + Dulcose + Protein N-pros-phosphohistidine → Galactitol 1-phosphate + Protein histidine | cytosol | 2.7.1.69 | - | -